metaCycRxns (SysBioChalmers/RAVEN): Rapoport-Luebering glycolytic shunt
Organism: an organism or community that the file does not name
3 reactions.

1. 3-Phospho-D-glyceroyl phosphate 2,3-phosphomutase, EC 5.4.2.4
   1,3-Bisphospho-D-glycerate -> DPG + H+

2. 2,3-BPG 3-phosphatase, EC 3.1.3.80
   DPG + H2O -> 2-Phospho-D-glycerate + Phosphate

3. RXN-15511
   DPG + -His- <-> 3-Phosphoglycerate + Hpr-pi-phospho-L-histidines